# Nucleotide metabolism - Odobenus rosmarus divergens (Pacific walrus)
KEGG pathway oro01232
Organism: Odobenus rosmarus divergens (Pacific walrus) (Eukaryotes > Animals > Mammals > Carnivora)
Projected from a reference pathway through KEGG orthologs, so not all of it need apply to this organism.
Class: Pathway map

[Deoxyribonucleotide biosynthesis, ADP/GDP/CDP/UDP => dATP/dGTP/dCTP/dUTP (module M00053, complete in this genome)]
(1) ADP => dADP. dADP + Thioredoxin disulfide + H2O <=> Thioredoxin + ADP (R02017, EC 1.17.4.1). Catalysed by ribonucleoside-diphosphate reductase subunit M1: RRM1 (101383805); ribonucleoside-diphosphate reductase subunit M2: RRM2 (101376333), RRM2B (101382329), 101386058, 101386612.
(2) dADP <=> dATP. ATP + dADP <=> ADP + dATP (R01137, EC 2.7.4.6). Catalysed by nucleoside-diphosphate kinase: NME7 (101363445), NME3 (101364508), NME6 (101370603), NME4 (101375946), 101381906, 105757063; adenylate/nucleoside-diphosphate kinase: AK9 (101364915).
(3) New starting compound: GDP => dGDP. dGDP + Thioredoxin disulfide + H2O <=> GDP + Thioredoxin (R02019, EC 1.17.4.1). Catalysed by ribonucleoside-diphosphate reductase subunit M1: RRM1; ribonucleoside-diphosphate reductase subunit M2: RRM2, RRM2B, 101386058, 101386612.
(4) dGDP <=> dGTP. ATP + dGDP <=> ADP + dGTP (R01857, EC 2.7.4.6). Catalysed by nucleoside-diphosphate kinase: NME7, NME3, NME6, NME4, 101381906, 105757063; adenylate/nucleoside-diphosphate kinase: AK9.
(5) New starting compound: CDP => dCDP. dCDP + Thioredoxin disulfide + H2O <=> Thioredoxin + CDP (R02024, EC 1.17.4.1). Catalysed by ribonucleoside-diphosphate reductase subunit M1: RRM1; ribonucleoside-diphosphate reductase subunit M2: RRM2, RRM2B, 101386058, 101386612.
(6) dCDP <=> dCTP. ATP + dCDP <=> ADP + dCTP (R02326, EC 2.7.4.6). Catalysed by nucleoside-diphosphate kinase: NME7, NME3, NME6, NME4, 101381906, 105757063; adenylate/nucleoside-diphosphate kinase: AK9.
(7) New starting compound: UDP <=> dUDP. dUDP + Thioredoxin disulfide + H2O <=> Thioredoxin + UDP (R02018, EC 1.17.4.1). Catalysed by ribonucleoside-diphosphate reductase subunit M1: RRM1; ribonucleoside-diphosphate reductase subunit M2: RRM2, RRM2B, 101386058, 101386612.
(8) dUDP <=> dUTP. ATP + dUDP <=> ADP + dUTP (R02331, EC 2.7.4.6). Catalysed by nucleoside-diphosphate kinase: NME7, NME3, NME6, NME4, 101381906, 105757063; adenylate/nucleoside-diphosphate kinase: AK9.

[Adenine ribonucleotide degradation, AMP => Urate (module M00958, complete in this genome)]
(1) AMP => IMP. AMP + H2O <=> IMP + Ammonia (R00181, EC 3.5.4.6). Catalysed by AMP deaminase: AMPD3 (101362692), AMPD1 (101363811), AMPD2 (101366223).
(2) IMP => Inosine. IMP + H2O <=> Inosine + Orthophosphate (R01126, EC 3.1.3.5). Catalysed by 5'-nucleotidase: NT5DC4 (101363322), NT5C (101364948), NT5C1A (101367258), 101369893, NT5M (101376055), NT5C2 (101386588); 5'-nucleotidase: NT5E (101384645).
(3) From the substrate of step 1: AMP => Adenosine. AMP + H2O <=> Adenosine + Orthophosphate (R00183, EC 3.1.3.5). Catalysed by 5'-nucleotidase: NT5DC4, NT5C, NT5C1A, 101369893, NT5M, NT5C2; 5'-nucleotidase: NT5E.
(4) Adenosine => Inosine. Adenosine + H2O <=> Inosine + Ammonia (R01560, EC 3.5.4.4). Catalysed by adenosine deaminase: ADA (101380356); purine-nucleoside/S-methyl-5'-thioadenosine phosphorylase / adenosine deaminase: LACC1 (101365535); adenosine deaminase CECR1: ADA2 (101368941).
(5) Inosine <=> Hypoxanthine. Inosine + Orthophosphate <=> Hypoxanthine + alpha-D-Ribose 1-phosphate (R01863, EC 2.4.2.1). Catalysed by purine-nucleoside phosphorylase: 101368838, PNP (101378018); purine-nucleoside/S-methyl-5'-thioadenosine phosphorylase / adenosine deaminase: LACC1.
(6) Hypoxanthine => Xanthine. Hypoxanthine + NAD+ + H2O <=> Xanthine + NADH + H+ (R01768, EC 1.17.1.4). Catalysed by xanthine dehydrogenase/oxidase: XDH (101376175). Alternatively: Hypoxanthine + Oxygen + H2O <=> Xanthine + Hydrogen peroxide (R01769, EC 1.17.3.2). Catalysed by xanthine dehydrogenase/oxidase: XDH.
(7) Xanthine => Urate. Xanthine + NAD+ + H2O <=> Urate + NADH + H+ (R02103, EC 1.17.1.4). Catalysed by xanthine dehydrogenase/oxidase: XDH. Alternatively: Xanthine + H2O + Oxygen <=> Urate + Hydrogen peroxide (R02107, EC 1.17.3.2). Catalysed by xanthine dehydrogenase/oxidase: XDH.

[Pyrimidine deoxyribonucleotide biosynthesis, UDP => dTTP (module M00938, complete in this genome)]
(1) UDP <=> dUDP. Reaction R02018 (RRM1, RRM2, RRM2B, 101386058, 101386612), as in step 7 of module M00053.
(2) dUDP <=> dUTP. Reaction R02331 (NME7, NME3, NME6, NME4, 101381906, 105757063, AK9), as in step 8 of module M00053.
(3) dUTP => dUMP. dUTP + H2O <=> dUMP + Diphosphate (R02100, EC 3.6.1.23). Catalysed by dUTP diphosphatase: 101365899, DUT (101374664).
(4) dUMP => dTMP. dUMP + 5,10-Methylenetetrahydrofolate <=> Dihydrofolate + dTMP (R02101, EC 2.1.1.45). Catalysed by thymidylate synthase: TYMS (101384557).
(5) dTMP => dTDP. ATP + dTMP <=> ADP + dTDP (R02094, EC 2.7.4.9). Catalysed by dTMP kinase: DTYMK (101365249).
(6) dTDP <=> dTTP. ATP + dTDP <=> ADP + dTTP (R02093, EC 2.7.4.6). Catalysed by nucleoside-diphosphate kinase: NME7, NME3, NME6, NME4, 101381906, 105757063; adenylate/nucleoside-diphosphate kinase: AK9.

[Adenine ribonucleotide biosynthesis, IMP => ADP,ATP (module M00049, complete in this genome)]
(1) IMP => N6-(1,2-Dicarboxyethyl)-AMP. GTP + IMP + L-Aspartate <=> GDP + Orthophosphate + N6-(1,2-Dicarboxyethyl)-AMP (R01135, EC 6.3.4.4). Catalysed by adenylosuccinate synthase: ADSS1 (101382388), ADSS2 (101383092).
(2) N6-(1,2-Dicarboxyethyl)-AMP => AMP. N6-(1,2-Dicarboxyethyl)-AMP <=> Fumarate + AMP (R01083, EC 4.3.2.2). Catalysed by adenylosuccinate lyase: ADSL (101366282).
(3) AMP <=> ADP. ATP + AMP <=> 2 ADP (R00127, EC 2.7.4.3). Catalysed by adenylate kinase: 101362994, AK8 (101363750), AK2 (101364318), AK4 (101365957), AK1 (101369666), AK5 (101378383), AK7 (101383934); adenylate kinase: 101374608, AK6 (102314694); adenylate/nucleoside-diphosphate kinase: AK9. Alternatively: Nucleoside triphosphate + AMP <=> NDP + ADP (R00333, EC 2.7.4.10). Catalysed by nucleoside-triphosphate--adenylate kinase: AK3 (101375590), 101381565.
(4) ADP <=> ATP. ATP + NDP <=> ADP + Nucleoside triphosphate (R00331, EC 2.7.4.6). Catalysed by nucleoside-diphosphate kinase: NME7, NME3, NME6, NME4, 101381906, 105757063; adenylate/nucleoside-diphosphate kinase: AK9.

[Guanine ribonucleotide biosynthesis, IMP => GDP,GTP (module M00050, complete in this genome)]
(1) IMP => Xanthosine 5'-phosphate. IMP + NAD+ + H2O <=> Xanthosine 5'-phosphate + NADH + H+ (R01130, EC 1.1.1.205). Catalysed by IMP dehydrogenase: IMPDH1 (101362606), IMPDH2 (101378451).
(2) Xanthosine 5'-phosphate => GMP. ATP + Xanthosine 5'-phosphate + Ammonia <=> AMP + Diphosphate + GMP (R01230, EC 6.3.5.2). Catalysed by GMP synthase (glutamine-hydrolysing): GMPS (101363575). Alternatively: ATP + Xanthosine 5'-phosphate + L-Glutamine + H2O <=> AMP + Diphosphate + GMP + L-Glutamate (R01231, EC 6.3.5.2). Catalysed by GMP synthase (glutamine-hydrolysing): GMPS.
(3) GMP <=> GDP. ATP + GMP <=> ADP + GDP (R00332, EC 2.7.4.8). Catalysed by guanylate kinase: GUK1 (101378285).
(4) GDP <=> GTP. ATP + GDP <=> ADP + GTP (R00330, EC 2.7.4.6). Catalysed by nucleoside-diphosphate kinase: NME7, NME3, NME6, NME4, 101381906, 105757063; adenylate/nucleoside-diphosphate kinase: AK9.

[Pyrimidine ribonucleotide biosynthesis, UMP => UDP/UTP,CDP/CTP (module M00052, complete in this genome)]
(1) UMP <=> UDP. ATP + UMP <=> ADP + UDP (R00158, EC 2.7.4.14). Catalysed by UMP-CMP kinase: 101371928, CMPK1 (101378888); UMP-CMP kinase 2, mitochondrial: CMPK2 (101382525).
(2) UDP <=> UTP. ATP + UDP <=> ADP + UTP (R00156, EC 2.7.4.6). Catalysed by nucleoside-diphosphate kinase: NME7, NME3, NME6, NME4, 101381906, 105757063; adenylate/nucleoside-diphosphate kinase: AK9.
(3) UTP => CTP. ATP + UTP + Ammonia <=> ADP + Orthophosphate + CTP (R00571, EC 6.3.4.2). Catalysed by CTP synthase: CTPS1 (101372105), CTPS2 (101373306). Alternatively: ATP + UTP + L-Glutamine + H2O <=> ADP + Orthophosphate + CTP + L-Glutamate (R00573, EC 6.3.4.2). Catalysed by CTP synthase: CTPS1, CTPS2.
(4) CTP <=> CDP. ATP + CDP <=> ADP + CTP (R00570, EC 2.7.4.6). Catalysed by nucleoside-diphosphate kinase: NME7, NME3, NME6, NME4, 101381906, 105757063; adenylate/nucleoside-diphosphate kinase: AK9.

[Guanine ribonucleotide degradation, GMP => Urate (module M00959, complete in this genome)]
(1) GMP => Guanosine. GMP + H2O <=> Guanosine + Orthophosphate (R01227, EC 3.1.3.5). Catalysed by 5'-nucleotidase: NT5DC4, NT5C, NT5C1A, 101369893, NT5M, NT5C2; 5'-nucleotidase: NT5E.
(2) Guanosine <=> Guanine. Guanosine + Orthophosphate <=> Guanine + alpha-D-Ribose 1-phosphate (R02147, EC 2.4.2.1). Catalysed by purine-nucleoside phosphorylase: 101368838, PNP; purine-nucleoside/S-methyl-5'-thioadenosine phosphorylase / adenosine deaminase: LACC1.
(3) Guanine => Xanthine. Guanine + H2O <=> Xanthine + Ammonia (R01676, EC 3.5.4.3). Catalysed by guanine deaminase: GDA (101377754).
(4) Xanthine => Urate. Reaction R02103 (XDH), as in step 7 of module M00958. Alternatively: Reaction R02107 (XDH), as in step 7 of module M00958.

[Further reactions]
* ADP => AMP. ADP + H2O <=> AMP + Orthophosphate (R00122, EC 3.6.1.5). Catalysed by apyrase: ENTPD1 (101362305), ENTPD3 (101366828), ENTPD8 (101377757).
* Adenine <=> AMP. AMP + Diphosphate <=> Adenine + 5-Phospho-alpha-D-ribose 1-diphosphate (R00190, EC 2.4.2.7). Catalysed by adenine phosphoribosyltransferase: APRT (101366141).
* Hypoxanthine => IMP. IMP + Diphosphate <=> Hypoxanthine + 5-Phospho-alpha-D-ribose 1-diphosphate (R01132, EC 2.4.2.8). Catalysed by hypoxanthine phosphoribosyltransferase: HPRT1 (101362831).
* GDP => GMP. GDP + H2O <=> GMP + Orthophosphate (R00328, EC 3.6.1.5, 3.6.1.6). Catalysed by apyrase: ENTPD1, ENTPD3, ENTPD8; ectonucleoside triphosphate diphosphohydrolase 5/6: ENTPD6 (101363791), ENTPD5 (101374973); ectonucleoside triphosphate diphosphohydrolase 4: ENTPD4 (101363814).
* GMP => IMP. IMP + Ammonia + NADP+ <=> GMP + NADPH + H+ (R01134, EC 1.7.1.7). Catalysed by GMP reductase: GMPR (101373455), GMPR2 (101376334).
* Deoxyguanosine => dGMP. ATP + Deoxyguanosine <=> ADP + dGMP (R01967, EC 2.7.1.113). Catalysed by deoxycitidine/deoxyadenosine/deoxyguanosine kinase: DCK (101384844); deoxyguanosine kinase: DGUOK (101374002).
* dGMP => Deoxyguanosine. dGMP + H2O <=> Deoxyguanosine + Orthophosphate (R01968, EC 3.1.3.5, 3.1.3.89). Catalysed by 5'-nucleotidase: NT5DC4, NT5C, NT5C1A, 101369893, NT5M, NT5C2; 5'-deoxynucleotidase: HDDC2 (101375861); 5'-nucleotidase: NT5E.
* Deoxyguanosine <=> Guanine. Deoxyguanosine + Orthophosphate <=> Guanine + 2-Deoxy-D-ribose 1-phosphate (R01969, EC 2.4.2.1). Catalysed by purine-nucleoside phosphorylase: 101368838, PNP.
* Guanine => GMP. GMP + Diphosphate <=> Guanine + 5-Phospho-alpha-D-ribose 1-diphosphate (R01229, EC 2.4.2.8). Catalysed by hypoxanthine phosphoribosyltransferase: HPRT1.
* dGMP <=> dGDP. ATP + dGMP <=> ADP + dGDP (R02090, EC 2.7.4.8). Catalysed by guanylate kinase: GUK1.
* CDP => CMP. CDP + H2O <=> CMP + Orthophosphate (R00514, EC 3.6.1.5). Catalysed by apyrase: ENTPD1, ENTPD3, ENTPD8.
* UMP => Uridine. UMP + H2O <=> Uridine + Orthophosphate (R00963, EC 3.1.3.5). Catalysed by 5'-nucleotidase: NT5DC4, NT5C, NT5C1A, 101369893, NT5M, NT5C2; 5'-nucleotidase: NT5E.
* Uridine => UMP. ATP + Uridine <=> ADP + UMP (R00964, EC 2.7.1.48). Catalysed by uridine kinase: UCK2 (101365229), UCK1 (101367004), UCKL1 (101379160).
* Uridine => UMP. GTP + Uridine <=> GDP + UMP (R00968, EC 2.7.1.48). Catalysed by uridine kinase: UCK2, UCK1, UCKL1.
* Uridine <=> Uracil. Uridine + Orthophosphate <=> Uracil + alpha-D-Ribose 1-phosphate (R01876, EC 2.4.2.3). Catalysed by uridine phosphorylase: UPP2 (101368681), UPP1 (101374593).
* CMP => Cytidine. CMP + H2O <=> Cytidine + Orthophosphate (R00511, EC 3.1.3.5, 3.1.3.91). Catalysed by 5'-nucleotidase: NT5DC4, NT5C, NT5C1A, 101369893, NT5M, NT5C2; 5'-nucleotidase: NT5E; 7-methylguanosine nucleotidase: NT5C3B (101366815), NT5C3A (101373508).
* Cytidine => CMP. ATP + Cytidine <=> ADP + CMP (R00513, EC 2.7.1.48). Catalysed by uridine kinase: UCK2, UCK1, UCKL1.
* CMP <=> CDP. ATP + CMP <=> ADP + CDP (R00512, EC 2.7.4.14). Catalysed by UMP-CMP kinase: 101371928, CMPK1; UMP-CMP kinase 2, mitochondrial: CMPK2.
* Cytidine => CMP. GTP + Cytidine <=> GDP + CMP (R00517, EC 2.7.1.48). Catalysed by uridine kinase: UCK2, UCK1, UCKL1.
* Cytidine => Uridine. Cytidine + H2O <=> Uridine + Ammonia (R01878, EC 3.5.4.5). Catalysed by cytidine deaminase: CDA (101381211).
* dCTP => dCMP. dCTP + H2O <=> dCMP + Diphosphate (R01668, EC 3.6.1.12). Catalysed by dCTP diphosphatase: DCTPP1 (101370099).
* dCMP => dUMP. dCMP + H2O <=> dUMP + Ammonia (R01663, EC 3.5.4.12). Catalysed by dCMP deaminase: DCTD (101368503).
* dUMP => dUDP. ATP + dUMP <=> ADP + dUDP (R02098, EC 2.7.4.9). Catalysed by dTMP kinase: DTYMK.
* dUMP => Deoxyuridine. dUMP + H2O <=> Deoxyuridine + Orthophosphate (R02102, EC 3.1.3.5, 3.1.3.89). Catalysed by 5'-nucleotidase: NT5DC4, NT5C, NT5C1A, 101369893, NT5M, NT5C2; 5'-deoxynucleotidase: HDDC2; 5'-nucleotidase: NT5E.
* Deoxyuridine => dUMP. ATP + Deoxyuridine <=> ADP + dUMP (R02099, EC 2.7.1.21). Catalysed by thymidine kinase: TK1 (101368000), TK2 (101375517).
* dCMP => Deoxycytidine. dCMP + H2O <=> Deoxycytidine + Orthophosphate (R01664, EC 3.1.3.5, 3.1.3.89). Catalysed by 5'-nucleotidase: NT5DC4, NT5C, NT5C1A, 101369893, NT5M, NT5C2; 5'-deoxynucleotidase: HDDC2; 5'-nucleotidase: NT5E.
* Deoxycytidine => dCMP. ATP + Deoxycytidine <=> ADP + dCMP (R01666, EC 2.7.1.74). Catalysed by deoxycitidine/deoxyadenosine/deoxyguanosine kinase: DCK.
* dCMP <=> dCDP. ATP + dCMP <=> ADP + dCDP (R01665, EC 2.7.4.14). Catalysed by UMP-CMP kinase: 101371928, CMPK1; UMP-CMP kinase 2, mitochondrial: CMPK2.
* Deoxycytidine => Deoxyuridine. Deoxycytidine + H2O <=> Deoxyuridine + Ammonia (R02485, EC 3.5.4.5). Catalysed by cytidine deaminase: CDA.
* dTMP => Thymidine. dTMP + H2O <=> Thymidine + Orthophosphate (R01569, EC 3.1.3.5, 3.1.3.89). Catalysed by 5'-nucleotidase: NT5DC4, NT5C, NT5C1A, 101369893, NT5M, NT5C2; 5'-deoxynucleotidase: HDDC2; 5'-nucleotidase: NT5E.
* Thymidine => dTMP. ATP + Thymidine <=> ADP + dTMP (R01567, EC 2.7.1.21). Catalysed by thymidine kinase: TK1, TK2.
* dTDP => dTMP. dTDP + H2O <=> dTMP + Orthophosphate (R02092, EC 3.6.1.5). Catalysed by apyrase: ENTPD1, ENTPD3, ENTPD8.
* dTTP => dTDP. dTTP + H2O <=> dTDP + Orthophosphate (R02095, EC 3.6.1.5). Catalysed by apyrase: ENTPD1, ENTPD3, ENTPD8.
* dTTP => dTMP. dTTP + H2O <=> dTMP + Diphosphate (R11323, EC 3.6.1.9, 3.6.1.-). Catalysed by ectonucleotide pyrophosphatase/phosphodiesterase family member 1/3: ENPP3 (101371985), ENPP1 (101372283); putative bifunctional nucleoside triphosphate pyrophosphatase / methyltransferase: ASMTL (101379223).
* Adenosine <=> AMP. ATP + Adenosine <=> ADP + AMP (R00185, EC 2.7.1.20). Catalysed by adenosine kinase: ADK (101371121).
* Adenosine <=> Adenine. Adenosine + Orthophosphate <=> Adenine + alpha-D-Ribose 1-phosphate (R01561, EC 2.4.2.1). Catalysed by purine-nucleoside phosphorylase: 101368838, PNP; purine-nucleoside/S-methyl-5'-thioadenosine phosphorylase / adenosine deaminase: LACC1.
* Xanthine => Xanthosine 5'-phosphate. Xanthosine 5'-phosphate + Diphosphate <=> Xanthine + 5-Phospho-alpha-D-ribose 1-diphosphate (R02142, EC 2.4.2.8). Catalysed by hypoxanthine phosphoribosyltransferase: HPRT1.
* Xanthosine 5'-phosphate => Xanthosine. Xanthosine 5'-phosphate + H2O <=> Xanthosine + Orthophosphate (R02719, EC 3.1.3.5). Catalysed by 5'-nucleotidase: NT5DC4, NT5C, NT5C1A, 101369893, NT5M, NT5C2; 5'-nucleotidase: NT5E.
* Xanthosine <=> Xanthine. Xanthosine + Orthophosphate <=> Xanthine + alpha-D-Ribose 1-phosphate (R02297, EC 2.4.2.1). Catalysed by purine-nucleoside phosphorylase: 101368838, PNP.
* ATP => ADP. ATP + H2O <=> ADP + Orthophosphate (R00086, EC 3.6.1.15, 3.6.1.5, 3.6.1.-). Catalysed by adenosinetriphosphatase: ENTPD2 (101374840); apyrase: ENTPD1, ENTPD3, ENTPD8; nucleoside-triphosphatase: NTPCR (101366225).
* ATP => AMP. ATP + H2O <=> AMP + Diphosphate (R00087, EC 3.6.1.9). Catalysed by ectonucleotide pyrophosphatase/phosphodiesterase family member 1/3: ENPP3, ENPP1.
* GTP => GDP. GTP + H2O <=> GDP + Orthophosphate (R00335, EC 3.6.1.5). Catalysed by apyrase: ENTPD1, ENTPD3, ENTPD8.
* GTP => GMP. GTP + H2O <=> GMP + Diphosphate (R00426, EC 3.6.1.9). Catalysed by ectonucleotide pyrophosphatase/phosphodiesterase family member 1/3: ENPP3, ENPP1.
* UTP => UDP. UTP + H2O <=> UDP + Orthophosphate (R00159, EC 3.6.1.5). Catalysed by apyrase: ENTPD1, ENTPD3, ENTPD8.
* UTP => UMP. UTP + H2O <=> UMP + Diphosphate (R00662, EC 3.6.1.9, 3.6.1.-). Catalysed by ectonucleotide pyrophosphatase/phosphodiesterase family member 1/3: ENPP3, ENPP1; putative bifunctional nucleoside triphosphate pyrophosphatase / methyltransferase: ASMTL.
* CTP => CMP. CTP + H2O <=> CMP + Diphosphate (R00515, EC 3.6.1.9, 3.6.1.-). Catalysed by ectonucleotide pyrophosphatase/phosphodiesterase family member 1/3: ENPP3, ENPP1; putative bifunctional nucleoside triphosphate pyrophosphatase / methyltransferase: ASMTL.
* CTP => CDP. CTP + H2O <=> CDP + Orthophosphate (R00569, EC 3.6.1.5). Catalysed by apyrase: ENTPD1, ENTPD3, ENTPD8.
* XTP => Xanthosine 5'-phosphate. XTP + H2O <=> Xanthosine 5'-phosphate + Diphosphate (R02720, EC 3.6.1.66). Catalysed by XTP/dITP diphosphohydrolase: ITPA (101363614).
* dIDP <=> dITP. ATP + dIDP <=> ADP + dITP (R03530, EC 2.7.4.6). Catalysed by nucleoside-diphosphate kinase: NME7, NME3, NME6, NME4, 101381906, 105757063; adenylate/nucleoside-diphosphate kinase: AK9.
* dITP => 2'-Deoxyinosine 5'-phosphate. dITP + H2O <=> 2'-Deoxyinosine 5'-phosphate + Diphosphate (R03531, EC 3.6.1.66). Catalysed by XTP/dITP diphosphohydrolase: ITPA.
* 2'-Deoxyinosine 5'-phosphate => Deoxyinosine. 2'-Deoxyinosine 5'-phosphate + H2O <=> Deoxyinosine + Orthophosphate (R12958, EC 3.1.3.5, 3.1.3.89). Catalysed by 5'-nucleotidase: NT5DC4, NT5C, NT5C1A, 101369893, NT5M, NT5C2; 5'-deoxynucleotidase: HDDC2; 5'-nucleotidase: NT5E.
* Deoxyinosine <=> Hypoxanthine. Deoxyinosine + Orthophosphate <=> Hypoxanthine + 2-Deoxy-D-ribose 1-phosphate (R02748, EC 2.4.2.1). Catalysed by purine-nucleoside phosphorylase: 101368838, PNP.
* dIDP => 2'-Deoxyinosine 5'-phosphate. dIDP + H2O <=> 2'-Deoxyinosine 5'-phosphate + Orthophosphate (R10235, EC 3.6.1.64). Catalysed by U8 snoRNA-decapping enzyme: NUDT16 (101364270).
* ITP => IDP. ITP + H2O <=> IDP + Orthophosphate (R00719, EC 3.6.1.5). Catalysed by apyrase: ENTPD1, ENTPD3, ENTPD8.
* IDP <=> ITP. ATP + IDP <=> ADP + ITP (R00722, EC 2.7.4.6). Catalysed by nucleoside-diphosphate kinase: NME7, NME3, NME6, NME4, 101381906, 105757063; adenylate/nucleoside-diphosphate kinase: AK9.
* IDP => IMP. IDP + H2O <=> IMP + Orthophosphate (R00961, EC 3.6.1.5, 3.6.1.6, 3.6.1.64). Catalysed by apyrase: ENTPD1, ENTPD3, ENTPD8; ectonucleoside triphosphate diphosphohydrolase 5/6: ENTPD6, ENTPD5; ectonucleoside triphosphate diphosphohydrolase 4: ENTPD4; U8 snoRNA-decapping enzyme: NUDT16.
* dAMP <=> dADP. ATP + dAMP <=> ADP + dADP (R01547, EC 2.7.4.3). Catalysed by adenylate kinase: 101362994, AK8, AK2, AK4, AK1, AK5, AK7; adenylate kinase: 101374608, AK6; adenylate/nucleoside-diphosphate kinase: AK9.
* dAMP => Deoxyadenosine. dAMP + H2O <=> Deoxyadenosine + Orthophosphate (R02088, EC 3.1.3.5, 3.1.3.89). Catalysed by 5'-nucleotidase: NT5DC4, NT5C, NT5C1A, 101369893, NT5M, NT5C2; 5'-deoxynucleotidase: HDDC2; 5'-nucleotidase: NT5E.
* Deoxyadenosine => dAMP. ATP + Deoxyadenosine <=> ADP + dAMP (R02089, EC 2.7.1.76). Catalysed by deoxycitidine/deoxyadenosine/deoxyguanosine kinase: DCK.
* Deoxyadenosine => Deoxyinosine. Deoxyadenosine + H2O <=> Deoxyinosine + Ammonia (R02556, EC 3.5.4.4). Catalysed by adenosine deaminase: ADA; adenosine deaminase CECR1: ADA2.
* Deoxyadenosine <=> Adenine. Deoxyadenosine + Orthophosphate <=> Adenine + 2-Deoxy-D-ribose 1-phosphate (R02557, EC 2.4.2.1). Catalysed by purine-nucleoside phosphorylase: 101368838, PNP.

[Modules complete in this genome]
* Adenine ribonucleotide biosynthesis, IMP => ADP,ATP (M00049)
* Guanine ribonucleotide biosynthesis, IMP => GDP,GTP (M00050)
* Pyrimidine ribonucleotide biosynthesis, UMP => UDP/UTP,CDP/CTP (M00052)
* Deoxyribonucleotide biosynthesis, ADP/GDP/CDP/UDP => dATP/dGTP/dCTP/dUTP (M00053)
* Pyrimidine deoxyribonucleotide biosynthesis, UDP => dTTP (M00938)
* Guanine ribonucleotide degradation, GMP => Urate (M00959)
* Adenine ribonucleotide degradation, AMP => Urate (M00958)
